AGORA2 Lactobacillus reuteri I49: Glycine, serine, alanine, and threonine metabolism
Organism: Lactobacillus reuteri I49
6 reactions and 4 genes.
Reactions are grouped by the subsystem they have in other AGORA2 strains.

- L-Aspartate 4-semialdehyde + NADP+ + phosphate <-> 4-Phospho-L-aspartate + H+ + NADPH in the cytoplasm. aspartate-semialdehyde dehydrogenase (EC 1.2.1.11), encoded by Lactobacillus_reuteri_I49__.RAST.CDS.340.
- L-aspartate + ATP <-> 4-Phospho-L-aspartate + ADP in the cytoplasm. aspartate kinase (EC 2.7.2.4), encoded by Lactobacillus_reuteri_I49__.RAST.CDS.333.
- S-Aminomethyldihydrolipoylprotein + 5,6,7,8-Tetrahydrofolate -> Dihydrolipolprotein + 5,10-Methylenetetrahydrofolate + Ammonium in the cytoplasm. glycine cleavage complex (EC 2.1.2.10), encoded by Lactobacillus_reuteri_I49__.RAST.CDS.191 and unknown gene.
- Dihydrolipolprotein + NAD+ -> H+ + Lipoylprotein + NADH in the cytoplasm. glycine-cleavage complex (EC 1.8.1.4), encoded by (unknown gene and Lactobacillus_reuteri_I49__.RAST.CDS.191) or (unknown gene and Lactobacillus_reuteri_I49__.RAST.CDS.191 and unknown gene).
- L-serine + 5,6,7,8-Tetrahydrofolate <-> Glycine + H2O + 5,10-Methylenetetrahydrofolate in the cytoplasm. Glycine Hydroxymethyltransferase, Reversible (EC 2.1.2.1), encoded by Lactobacillus_reuteri_I49__.RAST.CDS.171.
- L-threonine <-> Acetaldehyde + Glycine in the cytoplasm. Threonine Aldolase (EC 4.1.2.5), no gene assigned.